Valine, leucine and isoleucine degradation in an organism or community that the file does not name
Subsystem of allComparisonData (diCenzo-GC/Tn-Core), a genome-scale metabolic model of an organism or community that the file does not name. It holds 3 reactions and 1 gene.
The model file names no subsystems; reactions are grouped by the subsystem or pathway that their identifiers have in BiGG, VMH, KEGG or MetaCyc, so a group may be only a fragment of its pathway.

1. L-Leucine:2-oxoglutarate aminotransferase (rxn00806_c0), EC 2.6.1.42, 2.6.1.6, 2.6.1.67
   2-Oxoglutarate + L-Leucine ⇌ L-Glutamate + 4MOP  (cytosol)
   Genes: smc00042
   Note: PROTEIN_ASSOCIATION:(ilvE2 or ilvE1);KEGG_RID:R01090;PROTEIN_CLASS:2.6.1.6

2. L-Isoleucine:2-oxoglutarate aminotransferase (rxn01575_c0), EC 2.6.1.42
   2-Oxoglutarate + L-Isoleucine ⇌ L-Glutamate + 3MOP  (cytosol)
   Genes: smc00042
   Note: PROTEIN_ASSOCIATION:(ilvE2 or ilvE1);KEGG_RID:R02199;PROTEIN_CLASS:2.6.1.42

3. L-Valine:2-oxoglutarate aminotransferase (rxn00903_c0), EC 2.6.1.42, 2.6.1.6
   L-Valine + 2-Oxoglutarate ⇌ 3-Methyl-2-oxobutanoate + L-Glutamate  (cytosol)
   Genes: smc00042
   Note: PROTEIN_ASSOCIATION:(ilvE2 or ilvE1);KEGG_RID:R01214;PROTEIN_CLASS:2.6.1.6